EMBL GEMs Bacillus thuringiensis serovar konkukian str 97 27: Alternate Carbon Metabolism
Organism: Bacillus thuringiensis serovar konkukian str 97 27
68 reactions and 64 genes.
The model file names no subsystems; reactions are grouped by the subsystem or pathway that their identifiers have in BiGG, VMH, KEGG or MetaCyc, so a group may be only a fragment of its pathway.

1. 2-dehydro-D-gluconate reductase (NADH)
   H+ + NADH + 2-Dehydro-D-gluconate => D-Gluconate + NAD+  (cytosol)
   Genes: YP_038924.1

2. Gluconokinase, EC 2.7.1.12
   ATP + D-Gluconate => 6-Phospho-D-gluconate + ADP + H+  (cytosol)
   Genes: YP_037484.1

3. 2-dehydro-D-gluconate reductase (NADPH), EC 1.1.1.215
   H+ + NADPH + 2-Dehydro-D-gluconate => D-Gluconate + NADP+  (cytosol)
   Genes: YP_038924.1

4. Arbutin 6-phosphate glucohydrolase, EC 3.2.1.86
   Arbutin 6-phosphate + H2O => D-Glucose 6-phosphate + Hydroquinone  (cytosol)
   Genes: YP_039195.1

5. Phosphoglucomutase, EC 5.4.2.5
   D-Glucose 1-phosphate <=> D-Glucose 6-phosphate  (cytosol)
   Genes: YP_034507.1

6. N-acetylmuramate 6-phosphate hydrolase, EC 4.2.1.126
   N-acetylmuramate 6-phosphate + H2O => N-Acetyl-D-glucosamine 6-phosphate + D-Lactate  (cytosol)
   Genes: YP_035076.1

7. N-acetylglucosamine-6-phosphate deacetylase, EC 3.5.1.25
   N-Acetyl-D-glucosamine 6-phosphate + H2O => Acetate + D-Glucosamine 6-phosphate  (cytosol)
   Genes: YP_038115.1

8. Glucosamine-6-phosphate deaminase, EC 3.5.99.6
   D-Glucosamine 6-phosphate + H2O => D-Fructose 6-phosphate + Ammonium  (cytosol)
   Genes: YP_038114.1

9. D-fructose 6-phosphate phosphatase
   D-Fructose 6-phosphate + H2O => D-Fructose + Phosphate  (cytosol)
   Genes: YP_038112.1

10. Hexokinase (D-fructose:ATP), EC 2.7.1.4
   ATP + D-Fructose => ADP + D-Fructose 6-phosphate + H+  (cytosol)
   Genes: YP_035011.1

11. Mannose-6-phosphate isomerase, EC 5.3.1.8
   D-Mannose 6-phosphate <=> D-Fructose 6-phosphate  (cytosol)
   Genes: YP_035804.1 or YP_038326.1

12. N-acetylmannosamine 6-phosphate epimerase, EC 5.1.3.9
   N-Acetyl-D-mannosamine 6-phosphate <=> N-Acetyl-D-glucosamine 6-phosphate  (cytosol)

13. N-Acetylneuraminate lyase, EC 4.1.3.3
   N-Acetylneuraminate => N-Acetyl-D-mannosamine + Pyruvate  (cytosol)

14. N-acetyl-D-mannosamine kinase, EC 2.7.1.60
   N-Acetyl-D-mannosamine + ATP => N-Acetyl-D-mannosamine 6-phosphate + ADP + H+  (cytosol)
   Genes: YP_039150.1

15. Methylisocitrate lyase, EC 4.1.3.30
   Methylisocitrate <=> Pyruvate + Succinate  (cytosol)
   Genes: YP_036454.1

16. Propanoyl-CoA: succinate CoA-transferase, EC 2.8.3.1
   Propanoyl-CoA + Succinate => Propionate (n-C3:0) + Succinyl-CoA  (cytosol)
   Genes: YP_036036.1

17. Acetate-CoA ligase (ADP-forming), EC 6.2.1.13
   ATP + CoA + Propionate (n-C3:0) => ADP + Phosphate + Propanoyl-CoA  (cytosol)
   Genes: YP_036659.1

18. 2-methylcitrate synthase, EC 2.3.3.5
   H2O + Oxaloacetate + Propanoyl-CoA => 2-Methylcitrate + CoA + H+  (cytosol)
   Genes: YP_036452.1

19. Pyruvate synthase
   2-Oxobutanoate + CoA + Ferredoxin (oxidized form 4:2) <=> CO2 + H+ + Propanoyl-CoA + Ferredoxin (reduced form 4:2)  (cytosol)

20. 4-methyl-2-oxopentaoate dehydrogenase (ferredoxin)
   4-Methyl-2-oxopentanoate + CoA + Ferredoxin (oxidized form 4:2) <=> CO2 + H+ + Isovaleryl-CoA + Ferredoxin (reduced form 4:2)  (cytosol)

21. Phosphate acetyltransferase, EC 2.3.1.8
   Phosphate + Propanoyl-CoA => CoA + Propanoyl phosphate  (cytosol)
   Genes: YP_039378.1

22. Propionate kinase, EC 2.7.2.15
   ADP + Propanoyl phosphate <=> ATP + Propionate (n-C3:0)  (cytosol)
   Genes: YP_038686.1

23. Methylmalonyl-CoA mutase, EC 5.4.99.2
   Succinyl-CoA => (R)-Methylmalonyl-CoA  (cytosol)
   Genes: YP_039433.1

24. Methylmalonyl-CoA epimerase, EC 5.1.99.1
   (R)-Methylmalonyl-CoA <=> (S)-Methylmalonyl-CoA  (cytosol)
   Genes: YP_036084.1

25. Methylmalonyl-CoA decarboxylase, EC 4.1.1.9
   H+ + (S)-Methylmalonyl-CoA => CO2 + Propanoyl-CoA  (cytosol)

26. Adenosine hydrolase, EC 3.2.2.8
   Adenosine + H2O => Adenine + D-Ribose  (cytosol)
   Genes: YP_036497.1 or YP_037632.1

27. Ribokinase, EC 2.7.1.15
   ATP + D-Ribose => ADP + H+ + Alpha-D-Ribose 5-phosphate  (cytosol)
   Genes: YP_034922.1

28. Phosphopentomutase, EC 5.4.2, 5.4.2.2, 5.4.2.7
   Alpha-D-Ribose 1-phosphate <=> Alpha-D-Ribose 5-phosphate  (cytosol)
   Genes: YP_038147.1

29. Ribose 5-phosphate phosphatase
   H2O + Alpha-D-Ribose 5-phosphate => Phosphate + D-Ribose  (cytosol)
   Genes: YP_038112.1

30. Aldehyde dehydrogenase (butanal, NAD)
   Butanal + H2O + NAD+ => Butyrate (n-C4:0) + 2 H+ + NADH  (cytosol)
   Genes: YP_037635.1

31. L-fucose isomerase, EC 5.3.1.3
   D Arabinose <=> D-Ribulose  (cytosol)
   Genes: YP_037830.1

32. Arginine deiminase, EC 3.5.3.6
   L-Arginine + H2O => L-Citrulline + Ammonium  (cytosol)
   Genes: YP_034691.1

33. 6-phospho-beta-glucosidase
   H2O + 6pgg c => D-Glucose 6-phosphate + D-Glucose  (cytosol)
   Genes: YP_039195.1

34. 3,5-cyclic-nucleotide phosphodiesterase
   H2O + Cyclic diguanosine monophosphate => H+ + 5-Phosphoguanylyl(3->5)guanosine  (cytosol)
   Genes: YP_035237.1 or YP_035355.1 or YP_036640.1 or YP_039341.1

35. Cytidine hydrolase, EC 3.2.2.8
   Cytidine + H2O => Cytosine + D-Ribose  (cytosol)
   Genes: YP_036497.1 or YP_036966.1 or YP_039122.1

36. 2,4-dihydroxyhept-2-ene-1,7-dioic acid aldolase, EC 4.1.2.52
   2,4-Dihydroxyhept-2-enedioate => Pyruvate + Succinic semialdehyde  (cytosol)

37. Deoxyribokinase, EC 2.7.1.15
   ATP + Deoxyribose => 2-Deoxy-D-ribose 5-phosphate + ADP + H+  (cytosol)
   Genes: YP_034922.1

38. Deoxyribose-phosphate aldolase, EC 4.1.2.4
   2-Deoxy-D-ribose 5-phosphate => Acetaldehyde + Glyceraldehyde 3-phosphate  (cytosol)
   Genes: YP_036064.1

39. Aldehyde dehydrogenase (acetaldehyde, NAD), EC 1.2.1.5
   Acetaldehyde + H2O + NAD+ => Acetate + 2 H+ + NADH  (cytosol)
   Genes: YP_035511.1 or YP_036400.1 or YP_037635.1

40. Tagatose-bisphosphate aldolase, EC 4.1.2.40
   D-Tagatose 1,6-biphosphate <=> Dihydroxyacetone phosphate + Glyceraldehyde 3-phosphate  (cytosol)

41. Alkaline phosphatase, EC 3.1.3.2
   Dihydroxyacetone phosphate + H2O => Dihydroxyacetone + Phosphate  (cytosol)
   Genes: YP_037062.1 or YP_038400.1

42. Phosphopentomutase 2 (deoxyribose), EC 5.4.2.7
   2-Deoxy-D-ribose 1-phosphate <=> 2-Deoxy-D-ribose 5-phosphate  (cytosol)
   Genes: YP_038147.1

43. Beta-fructofuranosidase, EC 3.2.1.26
   H2O + Sucrose 6-phosphate => D-Fructose + D-Glucose 6-phosphate  (cytosol)
   Genes: YP_035012.1

44. Fructose-1-phosphate kinase, EC 2.7.1.56
   ATP + D-Fructose 1-phosphate => ADP + D-Fructose 1,6-bisphosphate + H+  (cytosol)
   Genes: YP_037783.1

45. Galactokinase, EC 2.7.1.6
   ATP + D-Galactose <=> ADP + Alpha-D-Galactose 1-phosphate + H+  (cytosol)
   Genes: YP_035130.1

46. UDPglucose--hexose-1-phosphate uridylyltransferase, EC 2.7.7.12
   Alpha-D-Galactose 1-phosphate + UDPglucose <=> D-Glucose 1-phosphate + UDPgalactose  (cytosol)
   Genes: YP_034557.1

47. UDPglucose 4-epimerase, EC 5.1.3.2
   UDPglucose <=> UDPgalactose  (cytosol)
   Genes: YP_034772.1 or YP_034878.1 or YP_039254.1 or YP_039437.1 or YP_039440.1

48. Galactitol-1-phosphate dehydrogenase, EC 1.1.1.251, 1.1.1.
   Galactitol 1-phosphate + NAD+ <=> H+ + NADH + D-Tagatose 6-phosphate  (cytosol)

49. Phosphofructokinase, EC 2.7.1.56
   ATP + D-Tagatose 6-phosphate => ADP + H+ + D-Tagatose 1,6-biphosphate  (cytosol)
   Genes: YP_038643.1

50. Hydroxypyruvate reductase (NADH), EC 1.1.1.81
   H+ + Hydroxypyruvate + NADH => (R)-Glycerate + NAD+  (cytosol)
   Genes: YP_035632.1 or YP_038924.1

51. Tartronate semialdehyde reductase, EC 1.1.1.60
   2-Hydroxy-3-oxopropanoate + H+ + NADH <=> (R)-Glycerate + NAD+  (cytosol)
   Genes: YP_036456.1

52. Hydroxypyruvate reductase (NADPH), EC 1.1.1.81
   H+ + Hydroxypyruvate + NADPH => (R)-Glycerate + NADP+  (cytosol)
   Genes: YP_038924.1

53. Ketoinositol reductase
   Myo-Inositol + NADP+ <=> H+ + NADPH + 2-Inosose  (cytosol)
   Genes: YP_036621.1

54. Lactaldehyde dehydrogenase, EC 1.2.1.22
   H2O + L-Lactaldehyde + NAD+ => 2 H+ + L-Lactate + NADH  (cytosol)
   Genes: YP_037635.1

55. Lacaldehyde reductase (S-propane-1,2-diol forming), EC 1.1.1.77
   H+ + L-Lactaldehyde + NADH <=> (S)-Propane-1,2-diol + NAD+  (cytosol)
   Genes: YP_035511.1 or YP_036335.1

56. Maltodextrin glucosidase (maltoheptaose), EC 3.2.1.20
   H2O + Maltoheptaose => D-Glucose + Maltohexaose  (cytosol)
   Genes: YP_038074.1 or YP_038075.1

57. Maltodextrin glucosidase (maltohexaose), EC 3.2.1.20
   H2O + Maltohexaose => D-Glucose + Maltopentaose  (cytosol)
   Genes: YP_038074.1 or YP_038075.1

58. Maltodextrin glucosidase (maltopentaose), EC 3.2.1.74
   H2O + Maltopentaose => D-Glucose + Maltotetraose  (cytosol)
   Genes: YP_038074.1 or YP_038075.1

59. Maltodextrin glucosidase (maltotetraose)
   H2O + Maltotetraose => D-Glucose + Maltotriose  (cytosol)
   Genes: YP_038074.1 or YP_038075.1

60. Maltodextrin glucosidase (maltotriose), EC 3.2.1.20
   H2O + Maltotriose => D-Glucose + Maltose  (cytosol)
   Genes: YP_038074.1 or YP_038075.1

61. Phenylacetate-CoA ligase, EC 6.2.1.30
   ATP + CoA + Phenylacetic acid => AMP + Phenylacetyl-CoA + Diphosphate  (cytosol)
   Genes: YP_037322.1

62. Phosphoglycolate phosphatase, EC 3.1.3.18
   2-Phosphoglycolate + H2O => Glycolate + Phosphate  (cytosol)
   Genes: YP_034642.1 or YP_036333.1 or YP_036344.1 or YP_038264.1 or YP_039148.1

63. Phosphomannomutase, EC 5.4.2.8
   D-Mannose 1-phosphate <=> D-Mannose 6-phosphate  (cytosol)
   Genes: YP_038326.1 or YP_038942.1

64. Sucrose hydrolyzing enzyme, EC 3.2.1.48
   H2O + Sucrose => D-Fructose + D-Glucose  (cytosol)
   Genes: YP_035012.1 or YP_038075.1

65. Trehalose-6-phosphate hydrolase, EC 3.2.1.93
   H2O + Alpha,alpha'-Trehalose 6-phosphate => D-Glucose 6-phosphate + D-Glucose  (cytosol)
   Genes: YP_034890.1 or YP_035397.1

66. Uridine hydrolase, EC 3.2.2.3
   H2O + Uridine => D-Ribose + Uracil  (cytosol)
   Genes: YP_036497.1 or YP_036966.1 or YP_039122.1

67. Glycerol-3-phosphatase, EC 3.1.3.21
   Glycerol 3-phosphate + H2O => Glycerol + Phosphate  (cytosol)
   Genes: YP_038112.1

68. Glycerol kinase, EC 2.7.1.30
   ATP + Glycerol => ADP + Glycerol 3-phosphate + H+  (cytosol)
   Genes: YP_035286.1

Genes: YP_038924.1, YP_039195.1, YP_036659.1, YP_035076.1, YP_036497.1, YP_037632.1, YP_038115.1, YP_035511.1, YP_036400.1, YP_037635.1, YP_037062.1, YP_038400.1, YP_039150.1, YP_037830.1, YP_034691.1, YP_035237.1, YP_035355.1, YP_036640.1, YP_039341.1, YP_036966.1, YP_039122.1, YP_034922.1, YP_036064.1, YP_038112.1, YP_035012.1, YP_037783.1, YP_038114.1, YP_035130.1, YP_035286.1, YP_037484.1, YP_035011.1, YP_035632.1, YP_036621.1, YP_036335.1, YP_035804.1, YP_038326.1, YP_036454.1, YP_036452.1, YP_038074.1, YP_038075.1, YP_036084.1, YP_039433.1, YP_037322.1, YP_038643.1, YP_034642.1, YP_036333.1, YP_036344.1, YP_038264.1, YP_039148.1, YP_034507.1, YP_038942.1, YP_038686.1, YP_036036.1, YP_038147.1, YP_039378.1, YP_034890.1, YP_035397.1, YP_036456.1, YP_034772.1, YP_034878.1, YP_039254.1, YP_039437.1, YP_039440.1, YP_034557.1